One subsystem of ecModel (SysBioChalmers/EnzymeConstrained_humanModels), a genome-scale metabolic model of Homo sapiens: 76 reactions and 17 genes.

1. (No1)
   LacCer pool [cytosol] + UDP-N-acetylglucosamine [cytosol] + 0.00029869 prot_Q9BYG0 [extracellular] -> H+ [cytosol] + lc3Cer [cytosol] + UDP [cytosol]
   Genes: B3GNT5

2. (No1)
   lc3Cer [cytosol] + UDP-galactose [cytosol] + 5.4616e-08 prot_Q9Y2C3 [extracellular] -> H+ [cytosol] + lc4Cer [cytosol] + UDP [cytosol]
   Genes: B3GALT5

3. (arm)
   GDP-L-fucose + lc4Cer -> pmet_HMR_0864  (cytosol)
   Genes: FUT1 or FUT2

4. (No1)
   2.6558e-08 prot_P19526 [extracellular] + pmet_HMR_0864 [cytosol] -> GDP [cytosol] + H+ [cytosol] + IV2Fuc-Lc4Cer [cytosol]
   Genes: FUT1

5. HMR 0867, EC 2.4.1.40
   IV2Fuc-Lc4Cer + UDP-N-acetyl-D-galactosamine -> H+ + type I A glycolipid + UDP  (cytosol)
   Genes: ABO

6. (No1)
   GDP-L-fucose [cytosol] + type I A glycolipid [cytosol] + 3.4636e-05 prot_P21217 [extracellular] -> fucacgalfucgalacglcgalgluside heparan sulfate [cytosol] + GDP [cytosol] + H+ [cytosol]
   Genes: FUT3

7. (No2)
   0.039683 prot_Q10981 [extracellular] + pmet_HMR_0864 [cytosol] -> GDP [cytosol] + H+ [cytosol] + IV2Fuc-Lc4Cer [cytosol]
   Genes: FUT2

8. (No1)
   lc4Cer [cytosol] + UDP-galactose [cytosol] + 5.4616e-08 prot_Q8N5D6 [extracellular] -> G00038 [cytosol] + UDP [cytosol]
   Genes: GBGT1

9. (arm)
   G00038 + GDP-L-fucose -> pmet_HMR_0866  (cytosol)
   Genes: FUT1 or FUT2

10. (No1)
   2.6558e-08 prot_P19526 [extracellular] + pmet_HMR_0866 [cytosol] -> GDP [cytosol] + type I B glycolipid [cytosol]
   Genes: FUT1

11. (reversible) (No1)
   GDP-L-fucose [cytosol] + type I B glycolipid [cytosol] + 3.4636e-05 prot_P21217 [extracellular] -> G00040 [cytosol] + GDP [cytosol] + H+ [cytosol]
   Genes: FUT3

12. (No1)
   G00040 [cytosol] + GDP [cytosol] + H+ [cytosol] + 3.4636e-05 prot_P21217 [extracellular] -> GDP-L-fucose [cytosol] + type I B glycolipid [cytosol]
   Genes: FUT3

13. (No1)
   GDP-L-fucose [cytosol] + sialyl-3-paragloboside [cytosol] + 0.039683 prot_P22083 [extracellular] -> GDP [cytosol] + H+ [cytosol] + IV3NeuAc,III3Fuc-nLc4Cer [cytosol]
   Genes: FUT4

14. (arm)
   GDP-L-fucose + paragloboside -> pmet_HMR_0883  (cytosol)
   Genes: FUT1 or FUT2

15. (No1)
   2.6558e-08 prot_P19526 [extracellular] + pmet_HMR_0883 [cytosol] -> GDP [cytosol] + IV2Fuc-nLc4Cer [cytosol]
   Genes: FUT1

16. HMR_0884, EC 2.4.1.40
   IV2Fuc-nLc4Cer + UDP-N-acetyl-D-galactosamine -> type II A antigen + UDP  (cytosol)
   Genes: ABO

17. HMR_0885, EC 2.4.1.-
   type II A antigen + UDP-galactose -> G00057 + UDP  (cytosol)

18. (arm)
   G00057 + GDP-L-fucose -> pmet_HMR_0886  (cytosol)
   Genes: FUT1 or FUT2

19. (No1)
   2.6558e-08 prot_P19526 [extracellular] + pmet_HMR_0886 [cytosol] -> GDP [cytosol] + type III H glycolipid [cytosol]
   Genes: FUT1

20. (No2)
   0.039683 prot_Q10981 [extracellular] + pmet_HMR_0886 [cytosol] -> GDP [cytosol] + type III H glycolipid [cytosol]
   Genes: FUT2

21. (No2)
   0.039683 prot_Q10981 [extracellular] + pmet_HMR_0883 [cytosol] -> GDP [cytosol] + IV2Fuc-nLc4Cer [cytosol]
   Genes: FUT2

22. (arm)
   GDP-L-fucose + nLc8Cer -> pmet_HMR_0893  (cytosol)
   Genes: FUT3 or FUT4

23. (No1)
   3.4636e-05 prot_P21217 [extracellular] + pmet_HMR_0893 [cytosol] -> G00084 [cytosol] + GDP [cytosol]
   Genes: FUT3

24. (arm)
   G00084 + GDP-L-fucose -> pmet_HMR_0894  (cytosol)
   Genes: FUT3 or FUT4

25. (No1)
   3.4636e-05 prot_P21217 [extracellular] + pmet_HMR_0894 [cytosol] -> G00085 [cytosol] + GDP [cytosol]
   Genes: FUT3

26. (arm)
   G00085 + GDP-L-fucose -> pmet_HMR_0895  (cytosol)
   Genes: FUT3 or FUT4

27. (No1)
   3.4636e-05 prot_P21217 [extracellular] + pmet_HMR_0895 [cytosol] -> G00086 [cytosol] + GDP [cytosol]
   Genes: FUT3

28. (No2)
   0.039683 prot_P22083 [extracellular] + pmet_HMR_0895 [cytosol] -> G00086 [cytosol] + GDP [cytosol]
   Genes: FUT4

29. (No2)
   0.039683 prot_P22083 [extracellular] + pmet_HMR_0894 [cytosol] -> G00085 [cytosol] + GDP [cytosol]
   Genes: FUT4

30. (No2)
   0.039683 prot_P22083 [extracellular] + pmet_HMR_0893 [cytosol] -> G00084 [cytosol] + GDP [cytosol]
   Genes: FUT4

31. (arm)
   GDP-L-fucose + nLc6Cer -> pmet_HMR_0898  (cytosol)
   Genes: FUT1 or FUT2

32. (No1)
   2.6558e-08 prot_P19526 [extracellular] + pmet_HMR_0898 [cytosol] -> GDP [cytosol] + H+ [cytosol] + VI2Fuc-nLc6 [cytosol]
   Genes: FUT1

33. HMR_0902, EC 2.4.1.40
   UDP-N-acetyl-D-galactosamine + VI2Fuc-nLc6 -> G00072 + UDP  (cytosol)
   Genes: ABO

34. HMR_0903, EC 2.4.1.-
   G00072 + UDP-galactose -> G00073 + UDP  (cytosol)

35. (arm)
   G00073 + GDP-L-fucose -> pmet_HMR_0904  (cytosol)
   Genes: FUT1 or FUT2

36. (No1)
   2.6558e-08 prot_P19526 [extracellular] + pmet_HMR_0904 [cytosol] -> G00074 [cytosol] + GDP [cytosol]
   Genes: FUT1

37. (No2)
   0.039683 prot_Q10981 [extracellular] + pmet_HMR_0904 [cytosol] -> G00074 [cytosol] + GDP [cytosol]
   Genes: FUT2

38. (arm)
   GDP-L-fucose + VI2Fuc-nLc6 -> pmet_HMR_0899  (cytosol)
   Genes: FUT3 or FUT4

39. (No1)
   3.4636e-05 prot_P21217 [extracellular] + pmet_HMR_0899 [cytosol] -> G00081 [cytosol] + GDP [cytosol]
   Genes: FUT3

40. (arm)
   G00081 + GDP-L-fucose -> pmet_HMR_0900  (cytosol)
   Genes: FUT3 or FUT4

41. (No1)
   3.4636e-05 prot_P21217 [extracellular] + pmet_HMR_0900 [cytosol] -> G00082 [cytosol] + GDP [cytosol]
   Genes: FUT3

42. (No2)
   0.039683 prot_P22083 [extracellular] + pmet_HMR_0900 [cytosol] -> G00082 [cytosol] + GDP [cytosol]
   Genes: FUT4

43. (No2)
   0.039683 prot_P22083 [extracellular] + pmet_HMR_0899 [cytosol] -> G00081 [cytosol] + GDP [cytosol]
   Genes: FUT4

44. (No2)
   0.039683 prot_Q10981 [extracellular] + pmet_HMR_0898 [cytosol] -> GDP [cytosol] + H+ [cytosol] + VI2Fuc-nLc6 [cytosol]
   Genes: FUT2

45. (arm)
   GDP-L-fucose + iso-nLc8Cer -> pmet_HMR_0908  (cytosol)
   Genes: FUT1 or FUT2

46. (No1)
   2.6558e-08 prot_P19526 [extracellular] + pmet_HMR_0908 [cytosol] -> GDP [cytosol] + monofucosyllactoisooctaosylceramide [cytosol]
   Genes: FUT1

47. (arm)
   GDP-L-fucose + monofucosyllactoisooctaosylceramide -> pmet_HMR_0909  (cytosol)
   Genes: FUT1 or FUT2

48. (No1)
   2.6558e-08 prot_P19526 [extracellular] + pmet_HMR_0909 [cytosol] -> G00079 [cytosol] + GDP [cytosol]
   Genes: FUT1

49. (No2)
   0.039683 prot_Q10981 [extracellular] + pmet_HMR_0909 [cytosol] -> G00079 [cytosol] + GDP [cytosol]
   Genes: FUT2

50. (No2)
   0.039683 prot_Q10981 [extracellular] + pmet_HMR_0908 [cytosol] -> GDP [cytosol] + monofucosyllactoisooctaosylceramide [cytosol]
   Genes: FUT2

51. (arm)
   GDP-L-fucose + nLc6Cer -> pmet_HMR_0911  (cytosol)
   Genes: FUT3 or FUT4

52. (No1)
   3.4636e-05 prot_P21217 [extracellular] + pmet_HMR_0911 [cytosol] -> GDP [cytosol] + H+ [cytosol] + III3Fuc-nLc6Cer [cytosol]
   Genes: FUT3

53. (No2)
   0.039683 prot_P22083 [extracellular] + pmet_HMR_0911 [cytosol] -> GDP [cytosol] + H+ [cytosol] + III3Fuc-nLc6Cer [cytosol]
   Genes: FUT4

54. (No2)
   0.039683 prot_Q10981 [extracellular] + pmet_HMR_0866 [cytosol] -> GDP [cytosol] + type I B glycolipid [cytosol]
   Genes: FUT2

55. (arm)
   lc3Cer + UDP-galactose -> pmet_HMR_0875  (cytosol)
   Genes: B4GALT1 or B4GALT2 or B4GALT4 or B4GALT3

56. (No1)
   5.4616e-08 prot_P15291 [extracellular] + pmet_HMR_0875 [cytosol] -> H+ [cytosol] + paragloboside [cytosol] + UDP [cytosol]
   Genes: B4GALT1

57. (No1)
   CMP-N-acetylneuraminate [cytosol] + paragloboside [cytosol] + 0.00047081 prot_Q9Y274 [extracellular] -> CMP [cytosol] + H+ [cytosol] + sialyl-3-paragloboside [cytosol]
   Genes: ST3GAL6

58. (arm)
   paragloboside + UDP-N-acetylglucosamine -> pmet_HMR_0889  (cytosol)
   Genes: B3GNT2 or B4GAT1 or B3GNT3

59. (No1)
   0.0015694 prot_Q9NY97 [extracellular] + pmet_HMR_0889 [cytosol] -> H+ [cytosol] + nLc5Cer [cytosol] + UDP [cytosol]
   Genes: B3GNT2

60. (arm)
   nLc5Cer + UDP-galactose -> pmet_HMR_0890  (cytosol)
   Genes: B4GALT1 or B4GALT2 or B4GALT4 or B4GALT3

61. (No1)
   5.4616e-08 prot_P15291 [extracellular] + pmet_HMR_0890 [cytosol] -> H+ [cytosol] + nLc6Cer [cytosol] + UDP [cytosol]
   Genes: B4GALT1

62. (arm)
   nLc6Cer + UDP-N-acetylglucosamine -> pmet_HMR_0891  (cytosol)
   Genes: B3GNT2 or B4GAT1 or B3GNT3

63. (No1)
   0.0015694 prot_Q9NY97 [extracellular] + pmet_HMR_0891 [cytosol] -> H+ [cytosol] + nLc7Cer [cytosol] + UDP [cytosol]
   Genes: B3GNT2

64. (No1)
   nLc7Cer [cytosol] + UDP-galactose [cytosol] + 0.0015694 prot_Q9Y2A9 [extracellular] -> H+ [cytosol] + nLc8Cer [cytosol] + UDP [cytosol]
   Genes: B3GNT3

65. (No2)
   0.00029869 prot_O43505 [extracellular] + pmet_HMR_0891 [cytosol] -> H+ [cytosol] + nLc7Cer [cytosol] + UDP [cytosol]
   Genes: B4GAT1

66. (No3)
   0.0015694 prot_Q9Y2A9 [extracellular] + pmet_HMR_0891 [cytosol] -> H+ [cytosol] + nLc7Cer [cytosol] + UDP [cytosol]
   Genes: B3GNT3

67. (No1)
   nLc6Cer [cytosol] + UDP-N-acetylglucosamine [cytosol] + 0.003781 prot_Q8N0V5 [extracellular] -> G00077 [cytosol] + H+ [cytosol] + UDP [cytosol]
   Genes: GCNT2

68. (No1)
   CMP-N-acetylneuraminate [cytosol] + nLc6Cer [cytosol] + 0.00047081 prot_Q9Y274 [extracellular] -> CMP [cytosol] + H+ [cytosol] + VI3NeuAc-nLc6Cer [cytosol]
   Genes: ST3GAL6

69. (No2)
   5.4616e-08 prot_O60909 [extracellular] + pmet_HMR_0890 [cytosol] -> H+ [cytosol] + nLc6Cer [cytosol] + UDP [cytosol]
   Genes: B4GALT2

70. (No3)
   7.716e-05 prot_O60513 [extracellular] + pmet_HMR_0890 [cytosol] -> H+ [cytosol] + nLc6Cer [cytosol] + UDP [cytosol]
   Genes: B4GALT4

71. (No4)
   5.4616e-08 prot_O60512 [extracellular] + pmet_HMR_0890 [cytosol] -> H+ [cytosol] + nLc6Cer [cytosol] + UDP [cytosol]
   Genes: B4GALT3

72. (No2)
   pmet_HMR_0889 [cytosol] + 0.00029869 prot_O43505 [extracellular] -> H+ [cytosol] + nLc5Cer [cytosol] + UDP [cytosol]
   Genes: B4GAT1

73. (No3)
   0.0015694 prot_Q9Y2A9 [extracellular] + pmet_HMR_0889 [cytosol] -> H+ [cytosol] + nLc5Cer [cytosol] + UDP [cytosol]
   Genes: B3GNT3

74. (No2)
   5.4616e-08 prot_O60909 [extracellular] + pmet_HMR_0875 [cytosol] -> H+ [cytosol] + paragloboside [cytosol] + UDP [cytosol]
   Genes: B4GALT2

75. (No3)
   7.716e-05 prot_O60513 [extracellular] + pmet_HMR_0875 [cytosol] -> H+ [cytosol] + paragloboside [cytosol] + UDP [cytosol]
   Genes: B4GALT4

76. (No4)
   5.4616e-08 prot_O60512 [extracellular] + pmet_HMR_0875 [cytosol] -> H+ [cytosol] + paragloboside [cytosol] + UDP [cytosol]
   Genes: B4GALT3

Subsystem: Glycosphingolipid biosynthesis-lacto and neolacto series